One subsystem of KBase model GCF_000024505.1, a genome-scale metabolic model of Anaplasma centrale str. Israel: 3 reactions and 2 genes.
The model file names no subsystems; reactions are grouped by the subsystem or pathway that their identifiers have in BiGG, VMH, KEGG or MetaCyc, so a group may be only a fragment of its pathway.

- ATP + L-Alanine + UDP-MurNAc → ADP + Phosphate + H+ + UDP-N-acetylmuramoyl-L-alanine in the cytosol. UDP-N-acetylmuramate:L-alanine ligase (ADP-forming) (EC 6.3.2.8), encoded by ACIS_RS00050.
- ATP + D-Glutamate + UDP-N-acetylmuramoyl-L-alanine → ADP + Phosphate + H+ + UDP-N-acetylmuramoyl-L-alanyl-D-glutamate in the cytosol. UDP-N-acetylmuramoyl-L-alanine:D-glutamate ligase(ADP-forming) (EC 6.3.2.9), encoded by ACIS_RS04365.
- L-Glutamate → D-Glutamate in the cytosol. glutamate racemase (EC 5.1.1.3), no gene assigned.

Subsystem: D-Glutamine and D-glutamate metabolism